One subsystem of Path2Models BMID000000142509, a genome-scale metabolic model of Naumovozyma castellii (strain ATCC 76901 / CBS 4309 / NBRC 1992 / NRRL Y-12630): 5 reactions and 6 genes.
The model assigns no subsystems; reactions are grouped by the KEGG pathway of their KEGG reaction, so a group may be only a fragment of its pathway. Arrows are two-way because the pipeline did not curate directions.

- 2 H(+) + 3 H2O + 3 NADP(+) + hydrogen selenide <=> 5 H(+) + selenous acid + 3 NADPH in the intracellular. Hydrogen selenide:NADP+ oxidoreductase (EC 1.8.1.2, 1.8.1.9), encoded by NCAS_0F03200 or NCAS_0H01980.
- 2 H(+) + selenic acid + ATP <=> 2 H(+) + diphosphate(3-) + adenosine 5'-phosphoselenate in the intracellular. ATP:selenate adenylyltransferase (EC 2.7.7.4), encoded by NCAS_0D01830.
- diphosphate(3-) + AMP + Sem-tRNA(Met) <=> L-selenomethionine + ATP + tRNA(Met) in the intracellular. Selenomethionine:tRNAMet ligase (AMP-forming) (EC 6.1.1.10), encoded by NCAS_0A06980 or NCAS_0F02210.
- 5 H(+) + L-selenomethionine + tetrahydropteroyltri-L-glutamate(4-) <=> 5 H(+) + selenohomocysteine + 5-methyltetrahydropteroyltri-L-glutamate(4-) in the intracellular. 5-methyltetrahydropteroyltri-L-glutamate:L-selenohomocysteine Se-methyltransferase (EC 2.1.1.13, 2.1.1.14), encoded by NCAS_0A14310.
- 2 H2O + 2 NADP(+) + methylselenol <=> 2 H(+) + Methylselenic acid + 2 NADPH in the intracellular. methaneselenol:NADP+ oxidoreductase (EC 1.8.1.9), encoded by NCAS_0F03200 or NCAS_0H01980.

Genes: NCAS_0F03200, NCAS_0H01980, NCAS_0A06980, NCAS_0F02210, NCAS_0D01830, NCAS_0A14310

Subsystem: Selenocompound metabolism